AGORA2 Staphylococcus aureus LVP2: Glycolysis/gluconeogenesis
Organism: Staphylococcus aureus LVP2
33 reactions and 33 genes.

reaction | equation | compartment | EC | gene rule | PMID
6-phospho-beta-glucosidase | Water + Salicin 6-phosphate → 2-(Hydroxymethyl)phenol + D-Glucose 6-phosphate | cytosol | 3.2.1.86 | G349_RS0113435 | -
alpha-D-Glucose 6-phosphate ketol-isomerase | D-Glucose 6-phosphate ⇌ beta-D-glucose 6-phosphate | cytosol | 5.3.1.9 | G349_RS0107670 | -
beta-D-Glucose 6-phosphate ketol-isomerase | beta-D-glucose 6-phosphate ⇌ D-Fructose 6-phosphate | cytosol | 5.3.1.9 | G349_RS0107670 | -
Phosphofructokinase | ATP + D-Fructose 6-phosphate → ADP + D-Fructose 1,6-bisphosphate + proton | cytosol | 2.7.1.11 | 1278072.4.385_22.peg | -
Fructose-Bisphosphate Aldolase | D-Fructose 1,6-bisphosphate ⇌ Dihydroxyacetone phosphate + Glyceraldehyde 3-phosphate | cytosol | 4.1.2.13 | 1278072.4.471_5.peg or 1278072.4.622_4.peg | -
Triose-Phosphate Isomerase | Dihydroxyacetone phosphate ⇌ Glyceraldehyde 3-phosphate | cytosol | 5.3.1.1 | 1278072.4.811_45.peg | -
Glyceraldehyde-3-Phosphate Dehydrogenase | Glyceraldehyde 3-phosphate + Nicotinamide adenine dinucleotide + hydrogenphosphate ⇌ 3-Phospho-D-glyceroyl phosphate + proton + Nicotinamide adenine dinucleotide - reduced | cytosol | 1.2.1.12, 1.2.1.59 | - | -
Acylphosphatase | 3-Phospho-D-glyceroyl phosphate + Water → 3-Phospho-D-glycerate + proton + hydrogenphosphate | cytosol | 3.6.1.7 | G349_RS0108880 | -
Phosphoglycerate Kinase | 3-Phospho-D-glycerate + ATP ⇌ 3-Phospho-D-glyceroyl phosphate + ADP | cytosol | 2.7.2.3 | 1278072.4.810_30.peg | -
D-Glyceraldehyde-3-phosphate:NADP+ oxidoreductase(phosphorylating) | Glyceraldehyde 3-phosphate + Nicotinamide adenine dinucleotide phosphate + hydrogenphosphate ⇌ 3-Phospho-D-glyceroyl phosphate + proton + Nicotinamide adenine dinucleotide phosphate - reduced | cytosol | 1.2.1.13, 1.2.1.59 | G349_RS0102020 | -
Phosphoglycerate Mutase | D-Glycerate 2-phosphate ⇌ 3-Phospho-D-glycerate | cytosol | 5.4.2.1, 5.4.2.11, 5.4.2.12 | 1278072.4.2059_33.peg or 1278072.4.812_34.peg | -
Fructose-Bisphosphatase | D-Fructose 1,6-bisphosphate + Water → D-Fructose 6-phosphate + hydrogenphosphate | cytosol | 3.1.3.11 | 1278072.4.53_9.peg | -
Glucose-6-Phosphate Isomerase | D-Glucose 6-phosphate ⇌ D-Fructose 6-phosphate | cytosol | 5.3.1.9 | 1278072.4.1408_27.peg | -
Phosphoglucomutase | D-Glucose 1-phosphate ⇌ D-Glucose 6-phosphate | cytosol | 5.4.2.2, 5.4.2.5, 5.4.2.8 | - | -
Salicin 6 phosphate glucohydrolase | Water + Salicin 6-phosphate → 2-(Hydroxymethyl)phenol + beta-D-glucose 6-phosphate | cytosol | 3.2.1.86 | G349_RS0113435 | -
Arbutin 6-phosphate glucohydrolase | Arbutin 6-phosphate + Water → D-Glucose 6-phosphate + Hydroquinone | cytosol | 3.2.1.86 | G349_RS0113435 | -
Arbutin 6-phosphate glucohydrolase | Arbutin 6-phosphate + Water → beta-D-glucose 6-phosphate + Hydroquinone | cytosol | 3.2.1.86 | G349_RS0113435 | -
alcohol dehydrogenase (ethanol) | Ethanol + Nicotinamide adenine dinucleotide ⇌ Acetaldehyde + proton + Nicotinamide adenine dinucleotide - reduced | cytosol | 1.1.1.1, 1.1.1.71 | G349_RS15135 or G349_RS0101485 or G349_RS0112840 | -
Aldehyde Dehydrogenase (Acetaldehyde, NAD) | Acetaldehyde + Water + Nicotinamide adenine dinucleotide → Acetate + 2 proton + Nicotinamide adenine dinucleotide - reduced | cytosol | 1.2.1.3, 1.2.1.5 | G349_RS0110325 or G349_RS0102585 | -
Acetyl Coenzyme A Synthetase | Acetate + ATP + Coenzyme A → Acetyl-CoA + AMP + Diphosphate | cytosol | 6.2.1.1 | G349_RS0112030 | -
pyruvate dehydrogenase (dihydrolipoamide) reversible | S-Acetyldihydrolipoamide + Coenzyme A ⇌ Acetyl-CoA + dihydrolipoamide | cytosol | 2.3.1.12 | G349_RS0106970 | -
pyruvate dehydrogenase (dihydrolipoamide dehydrogenase) | dihydrolipoamide + Nicotinamide adenine dinucleotide → proton + lipoamide + Nicotinamide adenine dinucleotide - reduced | cytosol | 1.8.1.4 | G349_RS0105880 or G349_RS0106965 or G349_RS0101395 | -
Thiamin diphosphate carboxylase | Acetaldehyde + Thiamine diphosphate ⇌ Hydroxy ethyl Thiamin diphosphate | cytosol | - | G349_RS0113035 | -
aldehyde dehydrogenase D glyceraldehyde NAD | D-Glyceraldehyde + Water + Nicotinamide adenine dinucleotide → D-glycerate + 2 proton + Nicotinamide adenine dinucleotide - reduced | cytosol | - | G349_RS0102585 or G349_RS0110325 | -
6-phospho-beta-glucosidase | 6-Phospho-beta-D-glucosyl-(1,4)-D-glucose + Water → D-Glucose 6-phosphate + D-glucose | cytosol | 3.2.1.86 | G349_RS0113435 | -
aldose 1-epimerase (glucose), reversible | beta D-glucose ⇌ D-glucose | cytosol | 5.1.3.3 | G349_RS0107985 | -
Hexokinase (D-Glucose:ATP) | ATP + D-glucose → ADP + D-Glucose 6-phosphate + proton | cytosol | 2.7.1.1, 2.7.1.2 | G349_RS0105735 | -
Enolase | D-Glycerate 2-phosphate ⇌ Water + Phosphoenolpyruvate | cytosol | 4.2.1.11 | 1278072.4.813_3.peg | -
Pyruvate Kinase | ADP + proton + Phosphoenolpyruvate → ATP + Pyruvate | cytosol | 2.7.1.40 | 1278072.4.384_36.peg | -
L-Lactate Dehydrogenase | L-lactate + Nicotinamide adenine dinucleotide ⇌ proton + Nicotinamide adenine dinucleotide - reduced + Pyruvate | cytosol | 1.1.1.27 | G349_RS0113295 or G349_RS0103445 | -
fructose-1-phosphate kinase | ATP + D-Fructose 1-phosphate → ADP + D-Fructose 1,6-bisphosphate + proton | cytosol | 2.7.1.56 | G349_RS0104045 and G349_RS0100530 | -
ATPD-glucose 6-phosphotransferase | ATP + beta D-glucose → ADP + beta-D-glucose 6-phosphate + proton | cytosol | 2.7.1.1 | G349_RS0105735 | -
Phosphofructokinase | ATP + D-Tagatose 6-phosphate → ADP + proton + D-Tagatose 1,6-biphosphate | cytosol | 2.7.1.11 | (G349_RS0100530 and G349_RS0104045) or G349_RS0102080 | -